# Cardiolipin Biosynthesis CL(10:0/22:0/i-24:0/25:0) (SMP0179127)

Organism: Homo sapiens
Category: Metabolite Pathway / Metabolic

## Description
Cardiolipin (CL) is an important component of the inner mitochondrial membrane where it constitutes about 20% of the total lipid composition. It is essential for the optimal function of numerous enzymes that are involved in mitochondrial energy metabolism (Wikipedia). Cardiolipin biosynthesis occurs mainly in the mitochondria, but there also exists an alternative synthesis route for CDP-diacylglycerol that takes place in the endoplasmic reticulum. This second route may supplement this pathway. All membrane-localized enzymes are coloured dark green in the image. First, dihydroxyacetone phosphate (or glycerone phosphate) from glycolysis is used by the cytosolic enzyme glycerol-3-phosphate dehydrogenase [NAD(+)] to synthesize sn-glycerol 3-phosphate. Second, the mitochondrial outer membrane enzyme glycerol-3-phosphate acyltransferase esterifies an acyl-group to the sn-1 position of sn-glycerol 3-phosphate to form 1-acyl-sn-glycerol 3-phosphate (lysophosphatidic acid or LPA). Third, the enzyme 1-acyl-sn-glycerol-3-phosphate acyltransferase converts LPA into phosphatidic acid (PA or 1,2-diacyl-sn-glycerol 3-phosphate) by esterifying an acyl-group to the sn-2 position of the glycerol backbone. PA is then transferred to the inner mitochondrial membrane to continue cardiolipin synthesis. Fourth, magnesium-dependent phosphatidate cytidylyltransferase catalyzes the conversion of PA into CDP-diacylglycerol. Fifth, CDP-diacylglycerol--glycerol-3-phosphate 3-phosphatidyltransferase synthesizes phosphatidylglycerophosphate (PGP). Sixth, phosphatidylglycerophosphatase and protein-tyrosine phosphatase dephosphorylates PGP to form phosphatidylglycerol (PG). Last, cardiolipin synthase catalyzes the synthesis of cardiolipin by transferring a phosphatidyl group from a second CDP-diacylglycerol to PG. It requires a divalent metal cation cofactor.

## Metabolites
Liver; Protein

## References
PMID 16678169, PMID 21173190, PMID 22409430, PMID 18238778, PMID 24549054, PMID 7772607, PMID 14702039, PMID 17974005